One subsystem of Ectocarpus_Saccharina_orthofinder (natJimenez/eukaryo_methods), a genome-scale metabolic model of an organism or community that the file does not name: 5 reactions and 14 genes.

1. AMP phosphatase
   H2O + AMP → adenosine + phosphate  (cytosol)
   Genes: (CBJ31845.1) or (CBN74019.1) or (CBJ29965.1) or (CBJ31960.1) or (CBN75751.1)

2. adenosine deaminase
   adenosine + H2O + H+ → inosine + ammonium  (cytosol)
   Genes: (CBJ34009.1) or (CBN79376.1) or (CBJ27558.1) or (CBJ27842.1) or (CBN75583.1) or (CBN75987.1)

3. inosine phosphorylase
   inosine + phosphate ⇌ hypoxanthine + α-D-ribose-1-phosphate  (cytosol)
   Genes: CBJ30958.1

4. hypoxanthine hydroxylase
   hypoxanthine + NAD+ + H2O → xanthine + NADH + H+  (cytosol)
   Genes: CBJ27196.1 and CBJ27195.1

5. xanthine:NAD+ oxidoreductase
   H2O + xanthine + NAD+ ⇌ urate + NADH + H+  (cytosol)
   Genes: CBJ27196.1 and CBJ27195.1

Subsystem: adenosine nucleotides degradation II